Path2Models BMID000000141459: Glycerophospholipid metabolism
Organism: Escherichia coli O111:H- (strain 11128 / EHEC)
32 reactions and 51 genes.
The model assigns no subsystems; reactions are grouped by the KEGG pathway of their KEGG reaction, so a group may be only a fragment of its pathway. Arrows are two-way because the pipeline did not curate directions.

reaction | equation | compartment | EC | gene rule | PMID
MNXR58187_i: CDP-diacylglycerol:L-serine 3-phosphatidyltransferase | H(+) + CMP + 3-sn-phosphatidyl-L-serine ⇌ a CDP-diacylglycerol + L-serine | intracellular | 2.7.8.8 | ECO111_3311 or MetaCyc_GJCW_3418_MONOMER | -
MNXR5890_i: CTP:phosphatidate cytidyltransferase | H(+) + diphosphate(3-) + a CDP-diacylglycerol ⇌ H(+) + a 1,2-diacylglycerol-3-phosphate + CTP(3-) | intracellular | 2.7.7.41 | ECO111_0176 or ECO111_1798 or MetaCyc_GJCW_178_MONOMER | -
MNXR7806_i: acyl-CoA:1-acyl-sn-glycerol-3-phosphate 2-O-acyltransferase | a 1,2-diacylglycerol-3-phosphate + CoA ⇌ 1-acyl-sn-glycerol 3-phosphate + acyl-CoA | intracellular | 2.3.1.51 | ECO111_3844 or MetaCyc_GJCW_3977_MONOMER | -
MNXR6027_i: acyl-CoA:sn-glycerol-3-phosphate 1-O-acyltransferase | CoA + 1-acyl-sn-glycerol 3-phosphate ⇌ acyl-CoA + sn-glycerol 3-phosphate(2-) | intracellular | 2.3.1.15 | ECO111_1367 or ECO111_3882 or ECO111_4864 or MetaCyc_GJCW_5053_MONOMER | -
MNXR2803_i: sn-Glycero-3-phosphoethanolamine glycerophosphohydrolase | H2O + sn-glycero-3-phosphoethanolamine zwitterion ⇌ H(+) + ethanolamine + sn-glycerol 3-phosphate(2-) | intracellular | 3.1.4.2, 3.1.4.46 | ECO111_2991 or ECO111_4257 | -
MNXR1921_i: ethanolamine ammonia-lyase (acetaldehyde-forming) | NH4(+) + acetaldehyde ⇌ ethanolamine | intracellular | 4.3.1.7 | ECO111_3169 or ECO111_3170 or ECO111_3171 or MetaCyc_GJCW_3271_MONOMER or MetaCyc_GJCW_3272_MONOMER | -
MNXR57369_i: L-1-phosphatidylethanolamine:L-serine phosphatidyltransferase | ethanolamine + 3-sn-phosphatidyl-L-serine ⇌ sn-glycero-3-phosphoethanolamine zwitterion + L-serine | intracellular | 2.7.8.29 | ECO111_5051 | -
MNXR56216_i: Phosphatidylethanolamine 2-acylhydrolase | H2O + sn-glycero-3-phosphoethanolamine zwitterion ⇌ H(+) + fatty acid anion + 1-acyl-sn-glycero-3-phosphoethanolamine | intracellular | 3.1.1.4 | ECO111_4649 | -
MNXR56256_i: Phosphatidylcholine 1-acylhydrolase | H(+) + 2-acylglycerophosphocholine + fatty acid anion ⇌ H(+) + a 1,2-diacyl-sn-glycero-3-phosphocholine + H2O | intracellular | 3.1.1.32 | ECO111_4649 or MetaCyc_GJCW_4816_MONOMER | -
MNXR59236_i: Phosphatidylcholine 2-acylhydrolase | H(+) + fatty acid anion + 1-acylglycerophosphocholine ⇌ H(+) + a 1,2-diacyl-sn-glycero-3-phosphocholine + H2O | intracellular | 3.1.1.4 | ECO111_4649 | -
MNXR59587_i: Phosphatidylserine 1-acylhydrolase | H2O + 3-sn-phosphatidyl-L-serine ⇌ 2-acyl-sn-glycero-3-phosphoserine + fatty acid anion | intracellular | 3.1.1.32 | ECO111_4649 | -
MNXR56235_i: Phosphatidylethanolamine 1-acylhydrolase | H2O + sn-glycero-3-phosphoethanolamine zwitterion ⇌ H(+) + fatty acid anion + 2-acyl-sn-glycero-3-phosphoethanolamine | intracellular | 3.1.1.32 | ECO111_4649 | -
MNXR56242_i: 1-Acyl-sn-glycero-3-phosphoethanolamine aldehydohydrolase | H2O + 1-acyl-sn-glycero-3-phosphoethanolamine ⇌ H(+) + sn-glycero-3-phosphoethanolamine zwitterion + fatty acid anion | intracellular | 3.1.1.5 | ECO111_4653 | -
MNXR5602_i: L-2-Lysophosphatidylethanolamine aldehydohydrolase | H2O + 2-acyl-sn-glycero-3-phosphoethanolamine ⇌ sn-glycero-3-phosphoethanolamine zwitterion + fatty acid anion | intracellular | 3.1.1.5 | ECO111_4653 | -
MNXR56382_i: R02744 | H2O + 2-acylglycerophosphocholine ⇌ H(+) + L-alpha-glycerophosphocholine + fatty acid anion | intracellular | 3.1.1.5 | ECO111_4653 or MetaCyc_GJCW_541_MONOMER or MetaCyc_GJCW_4820_MONOMER | -
MNXR54747_i: 1-Acyl-sn-glycero-3-phosphocholine acylhydrolase | H2O + 1-acylglycerophosphocholine ⇌ L-alpha-glycerophosphocholine + fatty acid anion | intracellular | 3.1.1.4, 3.1.1.5 | ECO111_4653 | -
MNXR2802_i: sn-Glycero-3-phosphocholine glycerophosphohydrolase | H2O + L-alpha-glycerophosphocholine ⇌ H(+) + sn-glycerol 3-phosphate(2-) + choline | intracellular | 3.1.4.2, 3.1.4.46 | ECO111_2991 or ECO111_4257 | -
MNXR2438_i: sn-Glycerol-3-phosphate:NAD+ 2-oxidoreductase | H(+) + NADH(2-) + glycerone phosphate ⇌ sn-glycerol 3-phosphate(2-) + NAD(+) | intracellular | 1.1.1.261, 1.1.1.8, 1.1.1.94 | ECO111_4433 or MetaCyc_GJCW_4587_MONOMER | -
MNXR2439_i: sn-Glycerol-3-phosphate:NADP+ 2-oxidoreductase | H(+) + NADPH + glycerone phosphate ⇌ NADP(+) + sn-glycerol 3-phosphate(2-) | intracellular | 1.1.1.261, 1.1.1.94 | ECO111_4433 or MetaCyc_GJCW_4587_MONOMER | -
MNXR55514_i: sn-Glycerol-3-phosphate:(acceptor) 2-oxidoreductase | H(+) + sn-glycerol 3-phosphate(2-) + FAD ⇌ H(+) + FADH2 + glycerone phosphate | intracellular | 1.1.5.3, 1.1.99.5 | ECO111_2993 or ECO111_2994 or ECO111_2995 or ECO111_4234 | -
MNXR56093_i: Phosphatidylglycerophosphate phosphohydrolase | H2O + 3-(3-sn-phosphatidyl)-sn-glycerol 1-phosphate ⇌ sn-glycerol 3-phosphate(2-) + phosphate | intracellular | 3.1.3.27 | ECO111_0448 or ECO111_1659 or MetaCyc_GJCW_458_MONOMER or MetaCyc_GJCW_1710_MONOMER | -
MNXR1099_i: CDP-diacylglycerol:sn-glycerol-3-phosphate 3-phosphatidyltransferase | H(+) + CMP + 3-(3-sn-phosphatidyl)-sn-glycerol 1-phosphate ⇌ a CDP-diacylglycerol + sn-glycerol 3-phosphate(2-) | intracellular | 2.7.8.5 | ECO111_2492 or MetaCyc_GJCW_2567_MONOMER | -
MNXR6664_i: CDP-diacylglycerol phosphatidylhydrolase | H2O + a CDP-diacylglycerol ⇌ 2 H(+) + a 1,2-diacylglycerol-3-phosphate + CMP | intracellular | 3.6.1.26 | ECO111_4741 or MetaCyc_GJCW_4915_MONOMER | -
MNXR1417_i: ATP:1,2-diacylglycerol 3-phosphotransferase | H(+) + a 1,2-diacylglycerol-3-phosphate + ADP ⇌ ATP + 1,2-diacyl-sn-glycerol | intracellular | 2.7.1.107 | ECO111_1222 or ECO111_4865 or MetaCyc_GJCW_1261_MONOMER or MetaCyc_GJCW_5054_MONOMER | -
MNXR4097_i: 1,2-diacyl-sn-glycerol 3-phosphate phosphohydrolase | 1,2-diacyl-sn-glycerol + phosphate ⇌ a 1,2-diacylglycerol-3-phosphate + H2O | intracellular | 3.1.3.4, 3.1.3.81 | ECO111_1222 or ECO111_4865 | -
MNXR61271_i: CTP:1,2-diacyl-sn-glycerol 3-phosphotransferase | H(+) + a 1,2-diacylglycerol-3-phosphate + CDP ⇌ 1,2-diacyl-sn-glycerol + CTP(3-) | intracellular | 2.7.1.174 | ECO111_1222 or ECO111_4865 | -
MNXR1143_i: CTP:choline-phosphate cytidylyltransferase | H(+) + choline phosphate + CTP(3-) ⇌ H(+) + diphosphate(3-) + CDP-choline(1-) | intracellular | 2.7.7.15 | ECO111_0266 | -
MNXR2434_i: CTP:sn-glycerol-3-phosphate cytidylyltransferase | H(+) + diphosphate(3-) + CDP-glycerol(2-) ⇌ H(+) + CTP(3-) + sn-glycerol 3-phosphate(2-) | intracellular | 2.7.7.39 | MetaCyc_GJCW_275_MONOMER | -
MNXR59314_i: CDP-diacylglycerol:phosphatidylglycerol 3-phosphatidyltransferase | H(+) + CMP + a cardiolipin ⇌ a CDP-diacylglycerol + sn-glycerol 3-phosphate(2-) | intracellular | 2.7.8.-, 2.7.8.5 | ECO111_0850 or ECO111_1576 or MetaCyc_GJCW_1626_MONOMER | -
MNXR56282_i: R07390 | alditol + a cardiolipin ⇌ 2 sn-glycerol 3-phosphate(2-) | intracellular | 2.7.8.- | ECO111_0850 or ECO111_1576 or MetaCyc_GJCW_878_MONOMER or MetaCyc_GJCW_1626_MONOMER | -
MNXR56304_i: Phsophatidyl-L-serine carboxy-lyase | H(+) + 3-sn-phosphatidyl-L-serine ⇌ CO(2) + sn-glycero-3-phosphoethanolamine zwitterion | intracellular | 4.1.1.65 | ECO111_5051 or MetaCyc_GJCW_5247_MONOMER | -
MNXR59726_i: 2-Acyl-sn-glycero-3-phosphoethanolamine O-acyltransferase | 2-acyl-sn-glycero-3-phosphoethanolamine + acyl-[acyl-carrier protein] ⇌ sn-glycero-3-phosphoethanolamine zwitterion + holo-[acyl-carrier protein] | intracellular | 2.3.1.40 | ECO111_3565 or MetaCyc_GJCW_3689_MONOMER | -

Genes: ECO111_3311, MetaCyc_GJCW_3418_MONOMER, ECO111_3844, MetaCyc_GJCW_3977_MONOMER, ECO111_1367, ECO111_3882, ECO111_4864, MetaCyc_GJCW_5053_MONOMER, ECO111_1222, ECO111_4865, MetaCyc_GJCW_1261_MONOMER, MetaCyc_GJCW_5054_MONOMER, ECO111_0266, ECO111_4649, MetaCyc_GJCW_4816_MONOMER, ECO111_2991, ECO111_4257, ECO111_4433, MetaCyc_GJCW_4587_MONOMER, ECO111_2993, ECO111_2994, ECO111_2995, ECO111_4234, ECO111_3169, ECO111_3170, ECO111_3171, MetaCyc_GJCW_3271_MONOMER, MetaCyc_GJCW_3272_MONOMER, ECO111_0448, ECO111_1659, MetaCyc_GJCW_458_MONOMER, MetaCyc_GJCW_1710_MONOMER, ECO111_4653, ECO111_0176, ECO111_1798, MetaCyc_GJCW_178_MONOMER, MetaCyc_GJCW_541_MONOMER, MetaCyc_GJCW_4820_MONOMER, ECO111_5051, MetaCyc_GJCW_5247_MONOMER, ECO111_3565, MetaCyc_GJCW_3689_MONOMER, ECO111_4741, MetaCyc_GJCW_4915_MONOMER, ECO111_2492, MetaCyc_GJCW_2567_MONOMER, ECO111_0850, ECO111_1576, MetaCyc_GJCW_1626_MONOMER, MetaCyc_GJCW_878_MONOMER, MetaCyc_GJCW_275_MONOMER